One subsystem of pso_input (HerbertYao/algal-pcFBA), a genome-scale metabolic model of Chlamydomonas reinhardtii: 7 reactions and 15 genes.

1. agmatine deiminase, nucleus, EC 3.5.3.12
   Agmatine [nucleus] + H+ [nucleus] + H2O [nucleus] + 4.2735 enzyme_AGDIn => N-carbamoylputrescine [nucleus] + Ammonium [nucleus] + 4.2735 enzyme_AGDIn_rev
   Genes: Cre01.g009350.t1.2 or Cre01.g053300.t1.1

2. arginine decarboxylase, mitochondrial
   L-Arginine [mitochondria] + H+ [mitochondria] + 4.2735 enzyme_ARDC => Agmatine [mitochondria] + CO2 [mitochondria] + 4.2735 enzyme_ARDC_rev
   Genes: Cre02.g105150.t1.1

3. agmatine deiminase, mitochondria, EC 3.5.3.12
   Agmatine [mitochondria] + H+ [mitochondria] + H2O [mitochondria] + 4.2735 enzyme_AGDI => N-carbamoylputrescine [mitochondria] + Ammonium [mitochondria] + 4.2735 enzyme_AGDI_rev
   Genes: Cre01.g009350.t1.2 or Cre01.g053300.t1.1

4. N-carbamoylputrescine amidase, EC 3.5.1.53
   N-carbamoylputrescine [mitochondria] + H+ [mitochondria] + H2O [mitochondria] + 4.2735 enzyme_CMPA => CO2 [mitochondria] + Ammonium [mitochondria] + Putrescine [mitochondria] + 4.2735 enzyme_CMPA_rev
   Genes: Cre12.g535750.t1.1 or Cre01.g035300.t1.2

5. putrescine:oxygen oxidoreductase, EC 1.4.3.10, 1.4.3.22, 1.4.3.6
   H2O [mitochondria] + O2 [mitochondria] + Putrescine [mitochondria] + 4.2735 enzyme_PTOR <=> 4-Aminobutanal [mitochondria] + Hydrogen peroxide [mitochondria] + Ammonium [mitochondria] + 4.2735 enzyme_PTOR_rev
   Genes: Cre13.g572750.t1.1 or Cre13.g572750.t2.1 or Cre13.g572750.t3.1

6. 4-Aminobutyraldehyde:NAD+ oxidoreductase, EC 1.2.1, 1.2.1.3
   4-Aminobutanal [mitochondria] + H2O [mitochondria] + NADP+ [mitochondria] + 4.2735 enzyme_ABOR => 4-Aminobutanoate [mitochondria] + 2 H+ [mitochondria] + NADPH [mitochondria] + 4.2735 enzyme_ABOR_rev
   Genes: Cre12.g500150.t1.1

7. ornithine decarboxylase
   H+ [cytosol] + L-Ornithine [cytosol] + 4.2735 enzyme_ORDC => CO2 [cytosol] + Putrescine [cytosol] + 4.2735 enzyme_ORDC_rev
   Genes: Cre16.g683371.t1.1 or (Cre03.g159500.t1.2 or Cre03.g159500.t2.1 or Cre03.g159500.t3.1 or Cre03.g159500.t4.1 or Cre03.g159500.t5.1)

Subsystem: Polyamine metabolism